# De Novo Triacylglycerol Biosynthesis TG(20:3(5Z,8Z,11Z)/20:5(5Z,8Z,11Z,14Z,17Z)/22:1(13Z)) (SMP0023355, PW024230)

Organism: Homo sapiens
Category: Metabolic

## Summary
A triglyceride (TG, triacylglycerol, TAG, or triacylglyceride) is an ester derived from glycerol and three fatty acids. Triglycerides are the main constituents of body fat in humans and other animals, as well as vegetable fat. They are also present in the blood to enable the bidirectional transference of adipose fat and blood glucose from the liver, and are a major component of human skin oils. (Wikipedia) De novo biosynthesis of triglycerides is also known as the phosphatidic acid pathway, and it is mainly associated with the liver and adipose tissue. All membrane-localized enzymes are coloured dark green in the image. First, dihydroxyacetone phosphate (or glycerone phosphate) from glycolysis is used by the cytosolic enzyme glycerol-3-phosphate dehydrogenase [NAD(+)] to synthesize sn-glycerol 3-phosphate. Second, the mitochondrial outer membrane enzyme glycerol-3-phosphate acyltransferase esterifies an acyl-group to the sn-1 position of sn-glycerol 3-phosphate to form 1-acyl-sn-glycerol 3-phosphate (lysophosphatidic acid or LPA). The next three steps are localized to the endoplasmic reticulum membrane. The enzyme 1-acyl-sn-glycerol-3-phosphate acyltransferase converts LPA into phosphatidic acid (1,2-diacyl-sn-glycerol 3-phosphate) by esterifying an acyl-group to the sn-2 position of the glycerol backbone. Next, magnesium-dependent phosphatidate phosphatase catalyzes the conversion of phosphatidic acid into diacylglycerol. Last, the enzyme diacylglycerol O-acyltransferase synthesizes triacylglycerol from diacylglycerol and a fatty acyl-CoA.

## Proteins
Glycerol-3-phosphate acyltransferase 1, mitochondrial (GPAM, Q9HCL2); Glycerol-3-phosphate dehydrogenase [NAD(+)], cytoplasmic (GPD1, P21695); 1-acyl-sn-glycerol-3-phosphate acyltransferase alpha (AGPAT1, Q99943); Diacylglycerol O-acyltransferase 1 (DGAT1, O75907); Phosphatidate phosphatase LPIN1 (LPIN1, Q14693)

## Metabolites
Coenzyme A; DG(20:3(5Z,8Z,11Z)/20:5(5Z,8Z,11Z,14Z,17Z)/0:0); Dihydroxyacetone phosphate; Eicosapentaenoyl-CoA; Erucoyl-CoA; Glycerol 3-phosphate; Hydrogen Ion; LPA(20:3(5Z,8Z,11Z)/0:0); Meadoyl-CoA; NAD; NADH; PA(20:3(5Z,8Z,11Z)/20:5(5Z,8Z,11Z,14Z,17Z)); Phosphate; TG(20:3(5Z,8Z,11Z)/20:5(5Z,8Z,11Z,14Z,17Z)/22:1(13Z)); Water

## Reactions and transport
1. NADH + Dihydroxyacetone phosphate + Hydrogen Ion => NAD + Glycerol 3-phosphate; enzyme: Glycerol-3-phosphate dehydrogenase [NAD(+)], cytoplasmic (GPD1)
2. Meadoyl-CoA + Glycerol 3-phosphate => Coenzyme A + LPA(20:3(5Z,8Z,11Z)/0:0); enzyme: Glycerol-3-phosphate acyltransferase 1, mitochondrial (GPAM)
3. Eicosapentaenoyl-CoA + LPA(20:3(5Z,8Z,11Z)/0:0) => Coenzyme A + PA(20:3(5Z,8Z,11Z)/20:5(5Z,8Z,11Z,14Z,17Z)); enzyme: 1-acyl-sn-glycerol-3-phosphate acyltransferase alpha (AGPAT1)
4. Water + PA(20:3(5Z,8Z,11Z)/20:5(5Z,8Z,11Z,14Z,17Z)) => DG(20:3(5Z,8Z,11Z)/20:5(5Z,8Z,11Z,14Z,17Z)/0:0) + Phosphate; enzyme: Phosphatidate phosphatase LPIN1 (LPIN1)
5. DG(20:3(5Z,8Z,11Z)/20:5(5Z,8Z,11Z,14Z,17Z)/0:0) + Erucoyl-CoA => TG(20:3(5Z,8Z,11Z)/20:5(5Z,8Z,11Z,14Z,17Z)/22:1(13Z)) + Coenzyme A; enzyme: Diacylglycerol O-acyltransferase 1 (DGAT1)

## Linked pathways
Glycolysis via Dihydroxyacetone phosphate

## References
PMID 18238778, PMID 21873652, PMID 16214399, PMID 8944226, PMID 24549054, PMID 7772607, PMID 14702039, PMID 17974005